Vitamin B12 metabolism in Homo sapiens
Subsystem of Recon4_BRCA (SysBioChalmers/EnzymeConstrained_humanModels), a genome-scale metabolic model of Homo sapiens. It holds 4 reactions and 2 genes.

reaction | equation | compartment | EC | gene rule | PMID
HMR_8613 | 2 aquacob(III)alamin + H+ + NADH -> 2 cob(II)alamin + 2 H2O + NAD+ | cytosol | - | - | -
HMR_8615 | ATP + cob(II)alamin + H+ <-> cob(I)alamin + triphosphate | mitochondria | 2.5.1.17 | MMAB or ENSG00000151611 | -
HMR_8616 | ATP [mitochondria] + cob(I)alamin [mitochondria] + H+ [cytosol] <-> cobamide-coenzyme [mitochondria] + triphosphate [mitochondria] | several | 2.5.1.17 | MMAB or ENSG00000151611 | -
Cob(I)Alamin Adenosyltransferase, Mitochondrial | ATP + cob(I)alamin + H+ <-> cobamide-coenzyme + triphosphate | mitochondria | 2.5.1.17 | ENSG00000151611 | 12438653, 14633777, 6313022